One subsystem of Lactobacillus plantarum strain RI-265 (Tjmoutinho/Lactobacillus), a genome-scale metabolic model of Lactiplantibacillus plantarum: 3 reactions and 3 genes.
The model file names no subsystems; reactions are grouped by the subsystem or pathway that their identifiers have in BiGG, VMH, KEGG or MetaCyc, so a group may be only a fragment of its pathway.

reaction | equation | compartment | EC | gene rule | PMID
CTP:ethanolamine-phosphate cytidylyltransferase | CTP + Ciliatine <-> PPi + H+ + CMPciliatine | cytosol | 2.7.7.14 | 1590_._622_._peg_._2775 | -
(2-Aminoethyl)phosphonate:pyruvate aminotransferase | Pyruvate + Ciliatine <-> L-Alanine + Phosphonoacetaldehyde | cytosol | 2.6.1.37 | 1590_._622_._peg_._1937 | -
2-Phosphonoacetaldehyde phosphonohydrolase | H2O + Phosphonoacetaldehyde -> Phosphate + H+ + Acetaldehyde | cytosol | 3.11.1.1 | 1590_._622_._peg_._1936 | -

Genes: 1590_._622_._peg_._2775, 1590_._622_._peg_._1936, 1590_._622_._peg_._1937

Subsystem: Phosphonate and phosphinate metabolism